A KEGG organism pathway
Organism: Chlamydia trachomatis RC-F/69 (Prokaryotes > Bacteria > Chlamydiota > Chlamydia)
Genes are placed on KEGG's reference pathway by orthology. The organism may not use every step.

Reaction sequence 1 (genes listed for only part of it)
Step 1: D-Glyceraldehyde 3-phosphate + Pyruvate <=> 1-Deoxy-D-xylulose 5-phosphate. Pyruvate + D-Glyceraldehyde 3-phosphate <=> 1-Deoxy-D-xylulose 5-phosphate + CO2 (R05636, EC 2.2.1.7). Catalysed by 1-deoxy-D-xylulose-5-phosphate synthase: CTRC69_01740.
Step 2: 1-Deoxy-D-xylulose 5-phosphate => 2-C-Methyl-D-erythritol 4-phosphate. 2-C-Methyl-D-erythritol 4-phosphate + NADP+ <=> 1-Deoxy-D-xylulose 5-phosphate + NADPH + H+ (R05688, EC 1.1.1.267). Catalysed by 1-deoxy-D-xylulose-5-phosphate reductoisomerase: CTRC69_00380.
Step 3: 2-C-Methyl-D-erythritol 4-phosphate => 4-(Cytidine 5'-diphospho)-2-C-methyl-D-erythritol. 2-C-Methyl-D-erythritol 4-phosphate + CTP <=> 4-(Cytidine 5'-diphospho)-2-C-methyl-D-erythritol + Diphosphate (R05633, EC 2.7.7.60). Catalysed by 2-C-methyl-D-erythritol 4-phosphate cytidylyltransferase: ispD (CTRC69_02455).
Step 4: 4-(Cytidine 5'-diphospho)-2-C-methyl-D-erythritol => 2-Phospho-4-(cytidine 5'-diphospho)-2-C-methyl-D-erythritol. 4-(Cytidine 5'-diphospho)-2-C-methyl-D-erythritol + ATP <=> 2-Phospho-4-(cytidine 5'-diphospho)-2-C-methyl-D-erythritol + ADP (R05634, EC 2.7.1.148). Catalysed by 4-diphosphocytidyl-2-C-methyl-D-erythritol kinase: CTRC69_04290.
Step 5: 2-Phospho-4-(cytidine 5'-diphospho)-2-C-methyl-D-erythritol => 2-C-Methyl-D-erythritol 2,4-cyclodiphosphate. 2-Phospho-4-(cytidine 5'-diphospho)-2-C-methyl-D-erythritol <=> 2-C-Methyl-D-erythritol 2,4-cyclodiphosphate + CMP (R05637, EC 4.6.1.12). Catalysed by 2-C-methyl-D-erythritol 2,4-cyclodiphosphate synthase: ispF (CTRC69_02290).
Step 6: 2-C-Methyl-D-erythritol 2,4-cyclodiphosphate => 1-Hydroxy-2-methyl-2-butenyl 4-diphosphate. 2-C-Methyl-D-erythritol 2,4-cyclodiphosphate + 2 Reduced ferredoxin <=> 1-Hydroxy-2-methyl-2-butenyl 4-diphosphate + H2O + 2 Oxidized ferredoxin (R08689, EC 1.17.7.1). Catalysed by (E)-4-hydroxy-3-methylbut-2-enyl-diphosphate synthase: CTRC69_00305. Alternatively: 1-Hydroxy-2-methyl-2-butenyl 4-diphosphate + H2O + Oxidized flavodoxin <=> 2-C-Methyl-D-erythritol 2,4-cyclodiphosphate + Reduced flavodoxin (R10859, EC 1.17.7.3). Catalysed by (E)-4-hydroxy-3-methylbut-2-enyl-diphosphate synthase: CTRC69_00305.
Step 7: 1-Hydroxy-2-methyl-2-butenyl 4-diphosphate => Isopentenyl diphosphate. 1-Hydroxy-2-methyl-2-butenyl 4-diphosphate + 2 Reduced ferredoxin + 2 H+ <=> Isopentenyl diphosphate + 2 Oxidized ferredoxin + H2O (R05884, EC 1.17.7.4). Catalysed by 4-hydroxy-3-methylbut-2-en-1-yl diphosphate reductase: ispH (CTRC69_04625).
Step 8: Isopentenyl diphosphate <=> Dimethylallyl diphosphate. Reaction R01123. No gene is listed for this step.

Reaction sequence 2
Step 1: Dimethylallyl diphosphate + Isopentenyl diphosphate => Geranyl diphosphate. Dimethylallyl diphosphate + Isopentenyl diphosphate <=> Diphosphate + Geranyl diphosphate (R01658, EC 2.5.1.1). Catalysed by geranylgeranyl diphosphate synthase, type II: CTRC69_03335.
Step 2: Geranyl diphosphate + Isopentenyl diphosphate => trans,trans-Farnesyl diphosphate. Geranyl diphosphate + Isopentenyl diphosphate <=> Diphosphate + trans,trans-Farnesyl diphosphate (R02003, EC 2.5.1.10). Catalysed by geranylgeranyl diphosphate synthase, type II: CTRC69_03335.
Step 3: trans,trans-Farnesyl diphosphate + Isopentenyl diphosphate => Geranylgeranyl diphosphate. trans,trans-Farnesyl diphosphate + Isopentenyl diphosphate <=> Diphosphate + Geranylgeranyl diphosphate (R02061, EC 2.5.1.29). Catalysed by geranylgeranyl diphosphate synthase, type II: CTRC69_03335.

Further reactions
  trans-Anhydromevalonate 5-phosphate => Isopentenyl phosphate. trans-Anhydromevalonate 5-phosphate <=> Isopentenyl phosphate + CO2 (R12895, EC 4.1.1.126). Catalysed by flavin prenyltransferase: CTRC69_01150.
  1-Hydroxy-2-methyl-2-butenyl 4-diphosphate => Dimethylallyl diphosphate. Dimethylallyl diphosphate + 2 Oxidized ferredoxin + H2O <=> 1-Hydroxy-2-methyl-2-butenyl 4-diphosphate + 2 Reduced ferredoxin + 2 H+ (R08210, EC 1.17.7.4). Catalysed by 4-hydroxy-3-methylbut-2-en-1-yl diphosphate reductase: ispH.
  trans,trans-Farnesyl diphosphate => di-trans,poly-cis-Undecaprenyl diphosphate. trans,trans-Farnesyl diphosphate + 8 Isopentenyl diphosphate <=> di-trans,poly-cis-Undecaprenyl diphosphate + 8 Diphosphate (R06447, EC 2.5.1.31). Catalysed by undecaprenyl diphosphate synthase: CTRC69_02390.

Name of this pathway: Terpenoid backbone biosynthesis - Chlamydia trachomatis RC-F/69
KEGG pathway ctcf00900
Class: Metabolism > Metabolism of terpenoids and polyketides

Terpenoids, also known as isoprenoids, are a large class of natural products consisting of isoprene (C5) units. There are two biosynthetic pathways, the mevalonate pathway and the non-mevalonate pathway or the MEP/DOXP pathway, for the terpenoid building blocks: isopentenyl diphosphate (IPP) and dimethylallyl diphosphate (DMAPP). The action of prenyltransferases then generates higher-order building blocks: geranyl diphosphate (GPP), farsenyl diphosphate (FPP), and geranylgeranyl diphosphate (GGPP), which are the precursors of monoterpenoids (C10), sesquiterpenoids (C15), and diterpenoids (C20), respectively. Condensation of these building blocks gives rise to the precursors of sterols (C30) and carotenoids (C40). The MEP/DOXP pathway is absent in higher animals and fungi, but in green plants the MEP/DOXP and mevalonate pathways co-exist in separate cellular compartments. The MEP/DOXP pathway, operating in the plastids, is responsible for the formation of essential oil monoterpenes and linalyl acetate, some sesquiterpenes, diterpenes, and carotenoids and phytol. The mevalonate pathway, operating in the cytosol, gives rise to triterpenes, sterols, and most sesquiterpenes.
